Biosynthesis of secondary metabolites - Brucella melitensis M28 (part 2 of 2)
KEGG pathway bmz01110
Organism: Brucella melitensis M28 (Prokaryotes > Bacteria > Alphaproteobacteria > Brucella)
The steps and any description are KEGG's general ones. This genome's genes are matched to them by orthology.
Only part of this genome's gene assignments is listed here.

Further reactions:
Acetyl-CoA <=> Malonyl-CoA. ATP + Acetyl-CoA + HCO3- <=> ADP + Orthophosphate + Malonyl-CoA (R00742, EC 6.4.1.2). Catalysed by acetyl-CoA carboxylase, biotin carboxylase subunit: accC (BM28_A0916); acetyl-CoA carboxylase carboxyl transferase subunit alpha: accA (BM28_A2017); acetyl-CoA carboxylase carboxyl transferase subunit beta: accD (BM28_A2092); acetyl-CoA carboxylase biotin carboxyl carrier protein: accB (BM28_A0918).
Acetaldehyde <=> Acetate. Acetaldehyde + NAD+ + H2O <=> Acetate + NADH + H+ (R00710, EC 1.2.1.3). Catalysed by aldehyde dehydrogenase (NAD+): BM28_B0642, BM28_B0992, BM28_B1034.
Acetate <=> Acetyl-CoA. ATP + Acetate + CoA <=> AMP + Diphosphate + Acetyl-CoA (R00235, EC 6.2.1.1). Catalysed by acetyl-CoA synthetase: acsA (BM28_A1803), BM28_B0427.
Acetaldehyde <=> Acetate. Acetaldehyde + NADP+ + H2O <=> Acetate + NADPH + H+ (R00711, EC 1.2.1.-). Catalysed by aldehyde dehydrogenase: BM28_A0212.
Malonyl-CoA <=> Dodecanoyl-[acyl-carrier protein]. Malonyl-CoA + Acetyl-CoA <=> Dodecanoyl-[acyl-carrier protein] (R11671). Catalysed by [acyl-carrier-protein] S-malonyltransferase: fabD.
L-Aspartate <=> Oxaloacetate. L-Aspartate + 2-Oxoglutarate <=> Oxaloacetate + L-Glutamate (R00355, EC 2.6.1.1). Catalysed by aspartate aminotransferase: BM28_A1503.
Oxaloacetate <=> Phosphoenolpyruvate. ATP + Oxaloacetate <=> ADP + Phosphoenolpyruvate + CO2 (R00341, EC 4.1.1.49). Catalysed by phosphoenolpyruvate carboxykinase (ATP): pckA (BM28_A2076).
Pyruvate <=> Phosphoenolpyruvate. ATP + Pyruvate <=> ADP + Phosphoenolpyruvate (R00200, EC 2.7.1.40). Catalysed by pyruvate kinase: BM28_A1748.
Pyruvate <=> Acetyl-CoA. Pyruvate + CoA + NAD+ <=> Acetyl-CoA + CO2 + NADH + H+ (R00209, EC 1.2.1.104). Catalysed by pyruvate dehydrogenase E1 component subunit alpha: pdhA (BM28_A1137); pyruvate dehydrogenase E1 component subunit beta: BM28_A1136; dihydrolipoyl dehydrogenase: lpdA, BM28_A1909, BM28_B0500; pyruvate dehydrogenase E2 component (dihydrolipoyllysine-residue acetyltransferase): BM28_A1135, BM28_B0036.
L-Tyrosine <=> 3-(4-Hydroxyphenyl)pyruvate. L-Tyrosine + 2-Oxoglutarate <=> 3-(4-Hydroxyphenyl)pyruvate + L-Glutamate (R00734, EC 2.6.1.1, 2.6.1.9). Catalysed by aspartate aminotransferase: BM28_A1503; histidinol-phosphate aminotransferase: hisC.
Dimethylallyl diphosphate <=> tRNA containing 6-isopentenyladenosine. Dimethylallyl diphosphate + tRNA adenine <=> Diphosphate + tRNA containing 6-isopentenyladenosine (R01122, EC 2.5.1.75). Catalysed by tRNA dimethylallyltransferase: miaA (BM28_A1402).
Dimethylallyl diphosphate <=> 1-Hydroxy-2-methyl-2-butenyl 4-diphosphate. Dimethylallyl diphosphate + 2 Oxidized ferredoxin + H2O <=> 1-Hydroxy-2-methyl-2-butenyl 4-diphosphate + 2 Reduced ferredoxin + 2 H+ (R08210, EC 1.17.7.4). Catalysed by 4-hydroxy-3-methylbut-2-en-1-yl diphosphate reductase: ispH.
Menaquinone <=> Menaquinol. Menaquinone + H+ + NADH <=> Menaquinol + NAD+ (R02964, EC 1.6.5.2). Catalysed by NAD(P)H dehydrogenase (quinone): wrbA (BM28_A1060).
Phylloquinol <=> Phylloquinone. Phylloquinone + NADH + H+ <=> Phylloquinol + NAD+ (R03816, EC 1.6.5.2). Catalysed by NAD(P)H dehydrogenase (quinone): wrbA.
2-Oxoglutarate <=> Succinyl-CoA. 2-Oxoglutarate + CoA + NAD+ <=> Succinyl-CoA + CO2 + NADH + H+ (R08549, EC 1.2.1.105). Catalysed by 2-oxoglutarate dehydrogenase E1 component: sucA (BM28_A1914); dihydrolipoyl dehydrogenase: lpdA, BM28_A1909, BM28_B0500; 2-oxoglutarate dehydrogenase E2 component (dihydrolipoamide succinyltransferase): sucB (BM28_A1913).
L-Glutamate <=> 2-Oxoglutarate. 2 L-Glutamate + NADP+ <=> L-Glutamine + 2-Oxoglutarate + NADPH + H+ (R00114, EC 1.4.1.13). Catalysed by glutamate synthase (NADPH) large chain: BM28_B0054; glutamate synthase (NADPH) small chain: gltD (BM28_B0055).
L-Glutamate <=> L-Glutamyl 5-phosphate. ATP + L-Glutamate <=> ADP + L-Glutamyl 5-phosphate (R00239, EC 2.7.2.11). Catalysed by glutamate 5-kinase: proB (BM28_A1839).
L-Glutamate <=> N-Acetyl-L-glutamate. Acetyl-CoA + L-Glutamate <=> CoA + N-Acetyl-L-glutamate (R00259, EC 2.3.1.1). Catalysed by glutamate N-acetyltransferase / amino-acid N-acetyltransferase: argJ (BM28_A1931).
N-Acetyl-L-glutamate <=> N-Acetyl-L-glutamate 5-phosphate. ATP + N-Acetyl-L-glutamate <=> ADP + N-Acetyl-L-glutamate 5-phosphate (R02649, EC 2.7.2.8). Catalysed by acetylglutamate kinase: BM28_B1003.
Uroporphyrinogen I <=> Coproporphyrinogen I. Uroporphyrinogen I <=> Coproporphyrinogen I + 4 CO2 (R04972, EC 4.1.1.37). Catalysed by uroporphyrinogen decarboxylase: hemE.
Heme <=> Heme O. Heme + H2O + trans,trans-Farnesyl diphosphate <=> Heme O + Diphosphate (R07411, EC 2.5.1.141). Catalysed by heme o synthase: ctaB (BM28_A0488).
3-Phospho-D-glycerate <=> 3-Phospho-D-glyceroyl phosphate. ATP + 3-Phospho-D-glycerate <=> ADP + 3-Phospho-D-glyceroyl phosphate (R01512, EC 2.7.2.3). Catalysed by phosphoglycerate kinase: BM28_A1730.
3-Phospho-D-glycerate <=> 3-Phosphonooxypyruvate. 3-Phospho-D-glycerate + NAD+ <=> 3-Phosphonooxypyruvate + NADH + H+ (R01513, EC 1.1.1.95). Catalysed by D-3-phosphoglycerate dehydrogenase / 2-oxoglutarate reductase: BM28_A1687, BM28_B0431.
L-Serine <=> Pyruvate. L-Serine <=> Pyruvate + Ammonia (R00220, EC 4.3.1.17, 4.3.1.19). Catalysed by L-serine dehydratase: sdaA (BM28_A1182); threonine dehydratase: ilvA (BM28_A1061).
L-Serine <=> O-Phospho-L-serine. O-Phospho-L-serine + H2O <=> L-Serine + Orthophosphate (R00582, EC 3.1.3.3). Catalysed by phosphoserine phosphatase: serB (BM28_A1403).
O-Phospho-L-serine <=> 3-Phosphonooxypyruvate. O-Phospho-L-serine + 2-Oxoglutarate <=> 3-Phosphonooxypyruvate + L-Glutamate (R04173, EC 2.6.1.52). Catalysed by phosphoserine aminotransferase: serC (BM28_A1689).
L-Homocysteine <=> L-Methionine. 5-Methyltetrahydrofolate + L-Homocysteine <=> Tetrahydrofolate + L-Methionine (R00946, EC 2.1.1.13). Catalysed by 5-methyltetrahydrofolate--homocysteine methyltransferase: metH (BM28_A0201).
2-(2'-Methylthio)ethylmalic acid <=> 3-(2'-Methylthio)ethylmalic acid (R08620, EC 4.2.1.170). Catalysed by 3-isopropylmalate/(R)-2-methylmalate dehydratase large subunit: leuC.
2-Oxo-5-methylthiopentanoic acid <=> Homomethionine. 2-Oxo-5-methylthiopentanoic acid + L-Amino acid <=> Homomethionine + 2-Oxo acid (R08622, EC 2.6.1.-). Catalysed by branched-chain amino acid aminotransferase: BM28_B0637.
D-Glycerate <=> 2-Phospho-D-glycerate. D-Glycerate + ATP <=> 2-Phospho-D-glycerate + ADP (R08572, EC 2.7.1.165). Catalysed by glycerate 2-kinase: BM28_A0386.
2-Phospho-D-glycerate <=> Phosphoenolpyruvate. 2-Phospho-D-glycerate <=> Phosphoenolpyruvate + H2O (R00658, EC 4.2.1.11). Catalysed by enolase 1/2/3: BM28_A1140.
2-Phospho-D-glycerate <=> 3-Phospho-D-glycerate (R01518, EC 5.4.2.11). Catalysed by 2,3-bisphosphoglycerate-dependent phosphoglycerate mutase: BM28_B1028.
Ammonia <=> L-Glutamine. L-Glutamine + H2O <=> L-Glutamate + Ammonia (R00256, EC 3.5.1.2, 6.3.5.5). Catalysed by glutaminase: BM28_B0331; carbamoyl-phosphate synthase large subunit: carB; carbamoyl-phosphate synthase small subunit: carA; phosphoribosylformylglycinamidine synthase subunit PurQ / glutaminase: BM28_A0849.
L-Proline <=> (S)-1-Pyrroline-5-carboxylate. L-Proline + NAD+ <=> (S)-1-Pyrroline-5-carboxylate + NADH + H+ (R01248, EC 1.5.1.2). Catalysed by pyrroline-5-carboxylate reductase: proC (BM28_B0747).
L-Proline <=> (S)-1-Pyrroline-5-carboxylate. L-Proline + NADP+ <=> (S)-1-Pyrroline-5-carboxylate + NADPH + H+ (R01251, EC 1.5.1.2). Catalysed by pyrroline-5-carboxylate reductase: proC.
ATP + Glycerol <=> ADP + sn-Glycerol 3-phosphate (R00847, EC 2.7.1.30). Catalysed by glycerol kinase: glpK (BM28_B0418).
Links D-Glyceraldehyde and D-Glycerate. D-Glyceraldehyde + NAD+ + H2O <=> D-Glycerate + NADH + H+ (R01752, EC 1.2.1.3). Catalysed by aldehyde dehydrogenase (NAD+): BM28_B0642, BM28_B0992, BM28_B1034.
CDP-diacylglycerol <=> Phosphatidylserine. CDP-diacylglycerol + L-Serine <=> CMP + Phosphatidylserine (R01800, EC 2.7.8.8). Catalysed by CDP-diacylglycerol---serine O-phosphatidyltransferase: pssA (BM28_A0466).
Phosphatidate <=> CDP-diacylglycerol. CTP + Phosphatidate <=> Diphosphate + CDP-diacylglycerol (R01799, EC 2.7.7.41). Catalysed by phosphatidate cytidylyltransferase: cdsA (BM28_A1164).
1,2-Diacyl-sn-glycerol <=> Phosphatidate. ATP + 1,2-Diacyl-sn-glycerol <=> ADP + Phosphatidate (R02240, EC 2.7.1.107). Catalysed by diacylglycerol kinase (ATP): BM28_A1023.
Phosphatidylethanolamine <=> Phosphatidyl-N-methylethanolamine. S-Adenosyl-L-methionine + Phosphatidylethanolamine <=> S-Adenosyl-L-homocysteine + Phosphatidyl-N-methylethanolamine (R02056, EC 2.1.1.17). Catalysed by phosphatidylethanolamine/phosphatidyl-N-methylethanolamine N-methyltransferase: BM28_A2116.
Phosphatidyl-N-methylethanolamine <=> Phosphatidyl-N-dimethylethanolamine. S-Adenosyl-L-methionine + Phosphatidyl-N-methylethanolamine <=> S-Adenosyl-L-homocysteine + Phosphatidyl-N-dimethylethanolamine (R03424, EC 2.1.1.71). Catalysed by phosphatidylethanolamine/phosphatidyl-N-methylethanolamine N-methyltransferase: BM28_A2116.
Phosphatidyl-N-dimethylethanolamine <=> Phosphatidylcholine. S-Adenosyl-L-methionine + Phosphatidyl-N-dimethylethanolamine <=> S-Adenosyl-L-homocysteine + Phosphatidylcholine (R01320, EC 2.1.1.71). Catalysed by phosphatidylethanolamine/phosphatidyl-N-methylethanolamine N-methyltransferase: BM28_A2116.
ADP <=> ATP. ATP + NDP <=> ADP + Nucleoside triphosphate (R00331, EC 2.7.4.6). Catalysed by nucleoside-diphosphate kinase: BM28_A0702.
L-Glutamate 5-semialdehyde <=> L-Glutamyl 5-phosphate. L-Glutamate 5-semialdehyde + Orthophosphate + NADP+ <=> L-Glutamyl 5-phosphate + NADPH + H+ (R03313, EC 1.2.1.41). Catalysed by glutamate-5-semialdehyde dehydrogenase: proA (BM28_A1838).
N-Acetyl-L-glutamate 5-semialdehyde <=> N-Acetyl-L-glutamate 5-phosphate. N-Acetyl-L-glutamate 5-semialdehyde + Orthophosphate + NADP+ <=> N-Acetyl-L-glutamate 5-phosphate + NADPH + H+ (R03443, EC 1.2.1.38). Catalysed by N-acetyl-gamma-glutamyl-phosphate reductase: argC (BM28_A0797).
L-Ornithine <=> Putrescine. L-Ornithine <=> Putrescine + CO2 (R00670, EC 4.1.1.17). Catalysed by ornithine decarboxylase: BM28_B0100.
sn-Glycerol 3-phosphate <=> Glycerone phosphate. sn-Glycerol 3-phosphate + NAD+ <=> Glycerone phosphate + NADH + H+ (R00842, EC 1.1.1.94). Catalysed by glycerol-3-phosphate dehydrogenase (NAD(P)+): gpsA (BM28_A1879).
sn-Glycerol 3-phosphate <=> Glycerone phosphate. sn-Glycerol 3-phosphate + NADP+ <=> Glycerone phosphate + NADPH + H+ (R00844, EC 1.1.1.94). Catalysed by glycerol-3-phosphate dehydrogenase (NAD(P)+): gpsA.
D-Ribulose 5-phosphate <=> D-Xylulose 5-phosphate (R01529, EC 5.1.3.1). Catalysed by ribulose-phosphate 3-epimerase: BM28_A0857.
2-Polyprenyl-6-methoxy-1,4-benzoquinone <=> 2-Polyprenyl-3-methyl-6-methoxy-1,4-benzoquinone. 2-Polyprenyl-6-methoxy-1,4-benzoquinone + S-Adenosyl-L-methionine <=> 2-Polyprenyl-3-methyl-6-methoxy-1,4-benzoquinone + S-Adenosyl-L-homocysteine (R08774). Catalysed by demethylmenaquinone methyltransferase / 2-methoxy-6-polyprenyl-1,4-benzoquinol methylase: ubiE.
D-Fructose 1,6-bisphosphate <=> Glycerone phosphate + D-Glyceraldehyde 3-phosphate (R01068, EC 4.1.2.13). Catalysed by fructose-bisphosphate aldolase, class II: BM28_B0838.
D-Glyceraldehyde 3-phosphate <=> Glycerone phosphate (R01015, EC 5.3.1.1). Catalysed by triosephosphate isomerase (TIM): tpiA (BM28_A1145).
D-Glyceraldehyde 3-phosphate <=> 3-Phospho-D-glyceroyl phosphate. D-Glyceraldehyde 3-phosphate + Orthophosphate + NAD+ <=> 3-Phospho-D-glyceroyl phosphate + NADH + H+ (R01061, EC 1.2.1.12). Catalysed by glyceraldehyde 3-phosphate dehydrogenase (phosphorylating): BM28_A1729.
D-Glyceraldehyde 3-phosphate + D-Fructose 6-phosphate <=> D-Erythrose 4-phosphate + D-Xylulose 5-phosphate. D-Fructose 6-phosphate + D-Glyceraldehyde 3-phosphate <=> D-Erythrose 4-phosphate + D-Xylulose 5-phosphate (R01067, EC 2.2.1.1). Catalysed by transketolase: BM28_A1728.
D-Glyceraldehyde 3-phosphate + Sedoheptulose 7-phosphate <=> D-Xylulose 5-phosphate + D-Ribose 5-phosphate. Sedoheptulose 7-phosphate + D-Glyceraldehyde 3-phosphate <=> D-Ribose 5-phosphate + D-Xylulose 5-phosphate (R01641, EC 2.2.1.1). Catalysed by transketolase: BM28_A1728.
D-Ribose 5-phosphate <=> 5-Phospho-alpha-D-ribose 1-diphosphate. ATP + D-Ribose 5-phosphate <=> AMP + 5-Phospho-alpha-D-ribose 1-diphosphate (R01049, EC 2.7.6.1). Catalysed by ribose-phosphate pyrophosphokinase: BM28_A1540.
D-Ribose 5-phosphate <=> D-Ribulose 5-phosphate (R01056, EC 5.3.1.6). Catalysed by ribose 5-phosphate isomerase A: BM28_A1019.
D-Glyceraldehyde 3-phosphate + Sedoheptulose 7-phosphate <=> D-Erythrose 4-phosphate + D-Fructose 6-phosphate. Sedoheptulose 7-phosphate + D-Glyceraldehyde 3-phosphate <=> D-Erythrose 4-phosphate + D-Fructose 6-phosphate (R08575, EC 2.2.1.2). Catalysed by transaldolase: BM28_A1797.
D-Fructose 6-phosphate <=> D-Fructose 1,6-bisphosphate. D-Fructose 1,6-bisphosphate + H2O <=> D-Fructose 6-phosphate + Orthophosphate (R00762, EC 3.1.3.11). Catalysed by fructose-1,6-bisphosphatase I: BM28_B0839; fructose-1,6-bisphosphatase II / sedoheptulose-1,7-bisphosphatase: glpX (BM28_A1284).
2-Oxoadipate <=> Glutaryl-CoA. 2-Oxoadipate + CoA + NAD+ <=> Glutaryl-CoA + CO2 + NADH + H+ (R01933, EC 1.2.1.-). Catalysed by dihydrolipoyl dehydrogenase: lpdA, BM28_A1909, BM28_B0500; 2-oxoglutarate dehydrogenase E2 component (dihydrolipoamide succinyltransferase): sucB.
Indole <=> L-Tryptophan. L-Serine + Indole <=> L-Tryptophan + H2O (R00674, EC 4.2.1.20). Catalysed by tryptophan synthase alpha chain: trpA.
L-Arginine <=> Urea + L-Ornithine. L-Arginine + H2O <=> L-Ornithine + Urea (R00551, EC 3.5.3.1). Catalysed by arginase: BM28_B0864.
Agmatine <=> Putrescine. Agmatine + H2O <=> Putrescine + Urea (R01157, EC 3.5.3.11). Catalysed by agmatinase: BM28_A1945.
Propanoyl-CoA <=> (S)-Methylmalonyl-CoA. ATP + Propanoyl-CoA + HCO3- <=> ADP + Orthophosphate + (S)-Methylmalonyl-CoA (R01859, EC 6.4.1.3). Catalysed by propionyl-CoA carboxylase alpha subunit: BM28_A1196; propionyl-CoA carboxylase beta subunit: BM28_A1195.
Prephenate <=> 3-(4-Hydroxyphenyl)pyruvate. Prephenate + NAD+ <=> 3-(4-Hydroxyphenyl)pyruvate + CO2 + NADH + H+ (R01728, EC 1.3.1.12). Catalysed by cyclohexadieny/prephenate dehydrogenase: BM28_A1976.
Isocitrate <=> Oxalosuccinate. Isocitrate + NADP+ <=> Oxalosuccinate + NADPH + H+ (R01899, EC 1.1.1.42). Catalysed by isocitrate dehydrogenase: BM28_A1206.
Oxalosuccinate <=> 2-Oxoglutarate. Oxalosuccinate <=> 2-Oxoglutarate + CO2 (R00268, EC 1.1.1.42). Catalysed by isocitrate dehydrogenase: BM28_A1206.
(S)-Malate <=> Fumarate. (S)-Malate <=> Fumarate + H2O (R01082, EC 4.2.1.2). Catalysed by fumarate hydratase, class I: fumB (BM28_A0972); fumarate hydratase, class II: fumC (BM28_B0188).
D-Glucose 1-phosphate <=> alpha-D-Glucose 6-phosphate (R00959, EC 5.4.2.2). Catalysed by phosphoglucomutase: BM28_A0060.
alpha-D-Glucose 6-phosphate <=> beta-D-Glucose 6-phosphate (R02739, EC 5.3.1.9). Catalysed by glucose-6-phosphate isomerase: BM28_A0316.
beta-D-Glucose 6-phosphate <=> D-Glucono-1,5-lactone 6-phosphate. beta-D-Glucose 6-phosphate + NADP+ <=> D-Glucono-1,5-lactone 6-phosphate + NADPH + H+ (R02736, EC 1.1.1.363, 1.1.1.49). Catalysed by glucose-6-phosphate 1-dehydrogenase: BM28_B0743.
D-Glucono-1,5-lactone 6-phosphate <=> 6-Phospho-D-gluconate. D-Glucono-1,5-lactone 6-phosphate + H2O <=> 6-Phospho-D-gluconate (R02035, EC 3.1.1.31). Catalysed by 6-phosphogluconolactonase: BM28_B0744.
6-Phospho-D-gluconate <=> D-Ribulose 5-phosphate. 6-Phospho-D-gluconate + NADP+ <=> D-Ribulose 5-phosphate + CO2 + NADPH + H+ (R01528, EC 1.1.1.44). Catalysed by 6-phosphogluconate dehydrogenase: BM28_B0111.
6-Phospho-D-gluconate <=> D-Ribulose 5-phosphate. 6-Phospho-D-gluconate + NAD+ <=> D-Ribulose 5-phosphate + CO2 + NADH + H+ (R10221, EC 1.1.1.343). Catalysed by 6-phosphogluconate dehydrogenase: BM28_B0111.
beta-D-Glucose 6-phosphate <=> D-Glucono-1,5-lactone 6-phosphate. beta-D-Glucose 6-phosphate + NAD+ <=> D-Glucono-1,5-lactone 6-phosphate + NADH + H+ (R10907, EC 1.1.1.363). Catalysed by glucose-6-phosphate 1-dehydrogenase: BM28_B0743.
alpha-D-Glucose 6-phosphate <=> beta-D-Fructose 6-phosphate (R02740, EC 5.3.1.9). Catalysed by glucose-6-phosphate isomerase: BM28_A0316.
alpha-D-Glucose 6-phosphate <=> D-Fructose 6-phosphate (R13199, EC 5.3.1.9). Catalysed by glucose-6-phosphate isomerase: BM28_A0316.
D-Glucose 1-phosphate <=> D-Glucose 6-phosphate (R08639, EC 5.4.2.2). Catalysed by phosphoglucomutase: BM28_A0060.
D-Glucose 6-phosphate <=> D-Glucose. ATP + D-Glucose <=> ADP + D-Glucose 6-phosphate (R00299, EC 2.7.1.2). Catalysed by glucokinase: BM28_B1025.
D-Glucose 6-phosphate <=> D-Fructose 6-phosphate (R00771, EC 5.3.1.9). Catalysed by glucose-6-phosphate isomerase: BM28_A0316.
1D-myo-Inositol 3-phosphate <=> myo-Inositol. 1D-myo-Inositol 3-phosphate + H2O <=> myo-Inositol + Orthophosphate (R01187, EC 3.1.3.25). Catalysed by myo-inositol-1(or 4)-monophosphatase: BM28_B0206.
L-Homoserine <=> O-Succinyl-L-homoserine. Succinyl-CoA + L-Homoserine <=> CoA + O-Succinyl-L-homoserine (R01777, EC 2.3.1.46). Catalysed by homoserine O-succinyltransferase/O-acetyltransferase: metA (BM28_B0463).
Succinate <=> Succinyl-CoA. ATP + Succinate + CoA <=> ADP + Orthophosphate + Succinyl-CoA (R00405, EC 6.2.1.5). Catalysed by succinyl-CoA synthetase beta subunit: sucC (BM28_A1917).
Succinate <=> Fumarate. Quinone + Succinate <=> Hydroquinone + Fumarate (R02164, EC 1.3.5.1). Catalysed by succinate dehydrogenase flavoprotein subunit: sdhA (BM28_A1892); succinate dehydrogenase iron-sulfur subunit: sdhB (BM28_A1891); succinate dehydrogenase cytochrome b subunit: sdhC (BM28_A1894); succinate dehydrogenase membrane anchor subunit: sdhD (BM28_A1893).
Succinate <=> Succinyl-CoA. Succinyl-CoA + Acetate <=> Acetyl-CoA + Succinate (R10343, EC 2.8.3.18). Catalysed by succinyl-CoA:acetate CoA-transferase: BM28_A1068.
L-Threonine <=> 2-Oxobutanoate. L-Threonine <=> 2-Oxobutanoate + Ammonia (R00996, EC 4.3.1.19). Catalysed by threonine dehydratase: ilvA.
Penicillin <=> 6-Aminopenicillanate. Penicillin + H2O <=> Carboxylate + 6-Aminopenicillanate (R02170, EC 3.5.1.11). Catalysed by penicillin G amidase: BM28_B1079.
Fe-coproporphyrin III <=> Coproporphyrin III. Fe-coproporphyrin III + 2 H+ <=> Coproporphyrin III + Fe2+ (R11329, EC 4.99.1.9). Catalysed by protoporphyrin/coproporphyrin ferrochelatase: hemH.
Aminofructose 6-phosphate <=> Iminoerythrose 4-phosphate. Aminofructose 6-phosphate + D-Ribose 5-phosphate <=> Iminoerythrose 4-phosphate + Sedoheptulose 7-phosphate (R06590, EC 2.2.1.1). Catalysed by transketolase: BM28_A1728.
AMP <=> ADP. ATP + AMP <=> 2 ADP (R00127, EC 2.7.4.3). Catalysed by adenylate kinase: BM28_A1223.
IMP <=> 1-(5'-Phosphoribosyl)-5-formamido-4-imidazolecarboxamide. IMP + H2O <=> 1-(5'-Phosphoribosyl)-5-formamido-4-imidazolecarboxamide (R01127, EC 3.5.4.10). Catalysed by phosphoribosylaminoimidazolecarboxamide formyltransferase / IMP cyclohydrolase: purH (BM28_A1811).
IMP <=> Xanthosine 5'-phosphate. IMP + NAD+ + H2O <=> Xanthosine 5'-phosphate + NADH + H+ (R01130, EC 1.1.1.205). Catalysed by IMP dehydrogenase: BM28_B0342.
Xanthosine 5'-phosphate <=> Xanthine. Xanthosine 5'-phosphate + Diphosphate <=> Xanthine + 5-Phospho-alpha-D-ribose 1-diphosphate (R02142, EC 2.4.2.22, 2.4.2.8). Catalysed by hypoxanthine phosphoribosyltransferase: BM28_A1973; xanthine phosphoribosyltransferase: BM28_A1057.
Xanthosine 5'-phosphate <=> Xanthosine. Xanthosine 5'-phosphate + H2O <=> Xanthosine + Orthophosphate (R02719, EC 3.1.3.5). Catalysed by 5'/3'-nucleotidase: surE (BM28_A0893).
L-Asparagine <=> L-Aspartate. L-Asparagine + H2O <=> L-Aspartate + Ammonia (R00485, EC 3.5.1.1). Catalysed by L-asparaginase: BM28_A1950.
Sulfate <=> Adenylyl sulfate. ATP + Sulfate <=> Diphosphate + Adenylyl sulfate (R00529, EC 2.7.7.4). Catalysed by bifunctional enzyme CysN/CysC: cysN (BM28_A0205); sulfate adenylyltransferase subunit 2: BM28_A0204.
Ethanol <=> Acetaldehyde. Ethanol + NAD+ <=> Acetaldehyde + NADH + H+ (R00754, EC 1.1.1.1). Catalysed by alcohol dehydrogenase: BM28_A0859, BM28_B0702; S-(hydroxymethyl)glutathione dehydrogenase / alcohol dehydrogenase: BM28_A0140; alcohol dehydrogenase, propanol-preferring: BM28_A0213, BM28_A1071.
5-Phosphoribosylamine <=> 5-Phospho-alpha-D-ribose 1-diphosphate. 5-Phosphoribosylamine + Diphosphate + L-Glutamate <=> L-Glutamine + 5-Phospho-alpha-D-ribose 1-diphosphate + H2O (R01072, EC 2.4.2.14). Catalysed by amidophosphoribosyltransferase: BM28_A0468.
L-Leucine <=> 4-Methyl-2-oxopentanoate. L-Leucine + 2-Oxoglutarate <=> 4-Methyl-2-oxopentanoate + L-Glutamate (R01090, EC 2.6.1.42). Catalysed by branched-chain amino acid aminotransferase: BM28_B0637.
Butanoyl-CoA <=> Crotonoyl-CoA. Butanoyl-CoA + FAD <=> FADH2 + Crotonoyl-CoA (R01175, EC 1.3.8.1). Catalysed by butyryl-CoA dehydrogenase: BM28_B0424.
alpha-D-Glucose <=> beta-D-Glucose (R01602, EC 5.1.3.3). Catalysed by aldose 1-epimerase: BM28_A0865.
beta-D-Glucose <=> beta-D-Glucose 6-phosphate. ATP + beta-D-Glucose <=> ADP + beta-D-Glucose 6-phosphate (R01600, EC 2.7.1.2). Catalysed by glucokinase: BM28_B1025.
Apo-[acyl-carrier protein] <=> Acyl-carrier protein. CoA + Apo-[acyl-carrier protein] <=> Adenosine 3',5'-bisphosphate + Acyl-carrier protein (R01625, EC 2.7.8.7). Catalysed by holo-[acyl-carrier protein] synthase: acpS (BM28_A0670).
alpha-D-Glucose <=> alpha-D-Glucose 6-phosphate. ATP + alpha-D-Glucose <=> ADP + alpha-D-Glucose 6-phosphate (R01786, EC 2.7.1.2). Catalysed by glucokinase: BM28_B1025.
(S)-3-Hydroxybutanoyl-CoA <=> Acetoacetyl-CoA. (S)-3-Hydroxybutanoyl-CoA + NAD+ <=> Acetoacetyl-CoA + NADH + H+ (R01975, EC 1.1.1.35). Catalysed by 3-hydroxyacyl-CoA dehydrogenase / enoyl-CoA hydratase / 3-hydroxybutyryl-CoA epimerase: BM28_B0761.
N-Acetylornithine <=> N-Acetyl-L-glutamate 5-semialdehyde. N-Acetylornithine + 2-Oxoglutarate <=> N-Acetyl-L-glutamate 5-semialdehyde + L-Glutamate (R02283, EC 2.6.1.11). Catalysed by acetylornithine/N-succinyldiaminopimelate aminotransferase: argD (BM28_A0332).
(S)-3-Hydroxybutanoyl-CoA <=> Crotonoyl-CoA. (S)-3-Hydroxybutanoyl-CoA <=> Crotonoyl-CoA + H2O (R03026, EC 4.2.1.17). Catalysed by enoyl-CoA hydratase: BM28_A2172, BM28_B0216, BM28_B1081; 3-hydroxyacyl-CoA dehydrogenase / enoyl-CoA hydratase / 3-hydroxybutyryl-CoA epimerase: BM28_B0761.
(S)-2-Methylbutanoyl-CoA <=> 2-Methylbut-2-enoyl-CoA. (S)-2-Methylbutanoyl-CoA + Acceptor <=> 2-Methylbut-2-enoyl-CoA + Reduced acceptor (R03172, EC 1.3.8.1). Catalysed by butyryl-CoA dehydrogenase: BM28_B0424.
Links (S)-2-Methylbutanoyl-CoA and CoA. (S)-2-Methylbutanoyl-CoA + Enzyme N6-(dihydrolipoyl)lysine <=> CoA + [Dihydrolipoyllysine-residue (2-methylpropanoyl)transferase] S-(2-methylbutanoyl)dihydrolipoyllysine (R03174, EC 2.3.1.168). Catalysed by 2-oxoisovalerate dehydrogenase E2 component (dihydrolipoyl transacylase): BM28_B0499.
5-Phosphoribosylamine <=> 5'-Phosphoribosylglycinamide. ATP + 5-Phosphoribosylamine + Glycine <=> ADP + Orthophosphate + 5'-Phosphoribosylglycinamide (R04144, EC 6.3.4.13). Catalysed by phosphoribosylamine---glycine ligase: purD (BM28_A0437).
5'-Phosphoribosylglycinamide <=> 5'-Phosphoribosyl-N-formylglycinamide. 10-Formyltetrahydrofolate + 5'-Phosphoribosylglycinamide <=> Tetrahydrofolate + 5'-Phosphoribosyl-N-formylglycinamide (R04325, EC 2.1.2.2). Catalysed by phosphoribosylglycinamide formyltransferase 1: purN (BM28_A0720).
5'-Phosphoribosyl-N-formylglycinamide <=> 2-(Formamido)-N1-(5'-phosphoribosyl)acetamidine. ATP + 5'-Phosphoribosyl-N-formylglycinamide + L-Glutamine + H2O <=> ADP + Orthophosphate + 2-(Formamido)-N1-(5'-phosphoribosyl)acetamidine + L-Glutamate (R04463, EC 6.3.5.3). Catalysed by phosphoribosylformylglycinamidine synthase subunit PurS: purS (BM28_A0850); phosphoribosylformylglycinamidine synthase subunit PurQ / glutaminase: BM28_A0849; phosphoribosylformylglycinamidine synthase subunit PurL: BM28_A0846.
2-(Formamido)-N1-(5'-phosphoribosyl)acetamidine <=> Aminoimidazole ribotide. ATP + 2-(Formamido)-N1-(5'-phosphoribosyl)acetamidine <=> ADP + Orthophosphate + Aminoimidazole ribotide (R04208, EC 6.3.3.1). Catalysed by phosphoribosylformylglycinamidine cyclo-ligase: purM (BM28_A0721).
Aminoimidazole ribotide <=> 5-Carboxyamino-1-(5-phospho-D-ribosyl)imidazole. ATP + Aminoimidazole ribotide + HCO3- <=> ADP + Orthophosphate + 5-Carboxyamino-1-(5-phospho-D-ribosyl)imidazole (R07404, EC 6.3.4.18). Catalysed by 5-(carboxyamino)imidazole ribonucleotide synthase: purK (BM28_A1745).
5-Carboxyamino-1-(5-phospho-D-ribosyl)imidazole <=> 1-(5-Phospho-D-ribosyl)-5-amino-4-imidazolecarboxylate (R07405, EC 5.4.99.18). Catalysed by 5-(carboxyamino)imidazole ribonucleotide mutase: purE (BM28_A1744).
1-(5-Phospho-D-ribosyl)-5-amino-4-imidazolecarboxylate <=> 1-(5'-Phosphoribosyl)-5-amino-4-(N-succinocarboxamide)-imidazole. ATP + 1-(5-Phospho-D-ribosyl)-5-amino-4-imidazolecarboxylate + L-Aspartate <=> ADP + Orthophosphate + 1-(5'-Phosphoribosyl)-5-amino-4-(N-succinocarboxamide)-imidazole (R04591, EC 6.3.2.6). Catalysed by phosphoribosylaminoimidazole-succinocarboxamide synthase: purC (BM28_A0851).
1-(5'-Phosphoribosyl)-5-amino-4-(N-succinocarboxamide)-imidazole <=> 1-(5'-Phosphoribosyl)-5-amino-4-imidazolecarboxamide. 1-(5'-Phosphoribosyl)-5-amino-4-(N-succinocarboxamide)-imidazole <=> Fumarate + 1-(5'-Phosphoribosyl)-5-amino-4-imidazolecarboxamide (R04559, EC 4.3.2.2). Catalysed by adenylosuccinate lyase: purB (BM28_A0856).
1-(5'-Phosphoribosyl)-5-amino-4-imidazolecarboxamide <=> 1-(5'-Phosphoribosyl)-5-formamido-4-imidazolecarboxamide. 10-Formyltetrahydrofolate + 1-(5'-Phosphoribosyl)-5-amino-4-imidazolecarboxamide <=> Tetrahydrofolate + 1-(5'-Phosphoribosyl)-5-formamido-4-imidazolecarboxamide (R04560, EC 2.1.2.3). Catalysed by phosphoribosylaminoimidazolecarboxamide formyltransferase / IMP cyclohydrolase: purH.
(2S,3S)-3-Hydroxy-2-methylbutanoyl-CoA <=> 2-Methylacetoacetyl-CoA. (2S,3S)-3-Hydroxy-2-methylbutanoyl-CoA + NAD+ <=> 2-Methylacetoacetyl-CoA + NADH + H+ (R04203, EC 1.1.1.35). Catalysed by 3-hydroxyacyl-CoA dehydrogenase / enoyl-CoA hydratase / 3-hydroxybutyryl-CoA epimerase: BM28_B0761.
(2S,3S)-3-Hydroxy-2-methylbutanoyl-CoA <=> 2-Methylbut-2-enoyl-CoA. (2S,3S)-3-Hydroxy-2-methylbutanoyl-CoA <=> 2-Methylbut-2-enoyl-CoA + H2O (R04204, EC 4.2.1.17). Catalysed by enoyl-CoA hydratase: BM28_A2172, BM28_B0216, BM28_B1081; 3-hydroxyacyl-CoA dehydrogenase / enoyl-CoA hydratase / 3-hydroxybutyryl-CoA epimerase: BM28_B0761.
2-Octaprenyl-6-methoxy-1,4-benzoquinone <=> 2-Octaprenyl-3-methyl-6-methoxy-1,4-benzoquinone. 2-Octaprenyl-6-methoxy-1,4-benzoquinone + S-Adenosyl-L-methionine <=> 2-Octaprenyl-3-methyl-6-methoxy-1,4-benzoquinone + S-Adenosyl-L-homocysteine (R04990). Catalysed by demethylmenaquinone methyltransferase / 2-methoxy-6-polyprenyl-1,4-benzoquinol methylase: ubiE.
2-Octaprenyl-3-methyl-5-hydroxy-6-methoxy-1,4-benzoquinone <=> Ubiquinone-8. 2-Octaprenyl-3-methyl-5-hydroxy-6-methoxy-1,4-benzoquinone + S-Adenosyl-L-methionine <=> Ubiquinone-8 + S-Adenosyl-L-homocysteine (R05614, EC 2.1.1.64). Catalysed by 2-polyprenyl-6-hydroxyphenyl methylase / 3-demethylubiquinone-9 3-methyltransferase: ubiG.
UDP-glucose <=> D-Glucose 1-phosphate. UTP + D-Glucose 1-phosphate <=> Diphosphate + UDP-glucose (R00289, EC 2.7.7.9). Catalysed by UTP--glucose-1-phosphate uridylyltransferase: galU (BM28_B0073).
D-Fructose <=> D-Fructose 6-phosphate. ATP + D-Fructose <=> ADP + D-Fructose 6-phosphate (R00760, EC 2.7.1.4). Catalysed by fructokinase: BM28_A0123.
Prephytoene diphosphate <=> all-trans-Phytoene + Diphosphate (R07270, EC 2.5.1.32). Catalysed by 15-cis-phytoene synthase: crtB.
Enzyme N6-(dihydrolipoyl)lysine + NAD+ <=> Enzyme N6-(lipoyl)lysine + NADH + H+ (R07618, EC 1.8.1.4). Catalysed by dihydrolipoyl dehydrogenase: lpdA, BM28_A1909, BM28_B0500.

Other genes on the map:
ppdK (BM28_A0519): pyruvate phosphate dikinase [K01006; EC 2.7.9.1]
plsX (BM28_A0784): phosphate acyltransferase [K03621; EC 2.3.1.274]

Modules complete in this genome:
Valine/isoleucine biosynthesis, pyruvate => valine / 2-oxobutanoate => isoleucine (M00019)
Cysteine biosynthesis, serine => cysteine (M00021)
Shikimate pathway, phosphoenolpyruvate + erythrose-4P => chorismate (M00022)
Tryptophan biosynthesis, chorismate => tryptophan (M00023)
Histidine biosynthesis, PRPP => histidine (M00026)
Glyoxylate cycle (M00012)
Leucine biosynthesis, 2-oxoisovalerate => 2-oxoisocaproate (M00432)
